EMBL GEMs Bifidobacterium scardovii JCM 12489 DSM 13734: Glyoxylate Metabolism
Organism: Bifidobacterium scardovii JCM 12489 DSM 13734
3 reactions and 2 genes.
The model file names no subsystems; reactions are grouped by the subsystem or pathway that their identifiers have in BiGG, VMH, KEGG or MetaCyc, so a group may be only a fragment of its pathway.

- ATP + (R)-Glycerate → 3-Phospho-D-glycerate + ADP + H+ in the cytosol. Glycerate kinase (EC 2.7.1.31), encoded by BBSC_RS04440 [WP_081893026_1].
- Glyoxylate + H+ + NADH → Glycolate + NAD+ in the cytosol. Glycolate dehydrogenase (NAD) (EC 1.1.1.79), encoded by BBSC_RS04430 [WP_033519054_1].
- Glyoxylate + H+ + NADPH → Glycolate + NADP+ in the cytosol. Glycolate dehydrogenase (NADP) (EC 1.1.1.79), encoded by BBSC_RS04430 [WP_033519054_1].

Genes: BBSC_RS04440, BBSC_RS04430